A KEGG organism pathway
Organism: Sciurus vulgaris (Eurasian red squirrel)
Projected from a reference pathway through KEGG orthologs, so not all of it need apply to this organism.
Only part of this genome's gene assignments is listed here.

[Reaction sequence 1 (genes listed for only part of it)]
(1) beta-D-Glucose 6-phosphate <=> D-Glucono-1,5-lactone 6-phosphate. Reaction R02736 or R10907.
(2) D-Glucono-1,5-lactone 6-phosphate <=> 6-Phospho-D-gluconate. Reaction R02035.
(3) 6-Phospho-D-gluconate <=> D-Ribulose 5-phosphate. 6-Phospho-D-gluconate + NADP+ <=> D-Ribulose 5-phosphate + CO2 + NADPH + H+ (R01528, EC 1.1.1.44). Catalysed by 6-phosphogluconate dehydrogenase: PGD (306663115). Alternatively: 6-Phospho-D-gluconate + NAD+ <=> D-Ribulose 5-phosphate + CO2 + NADH + H+ (R10221, EC 1.1.1.343). Catalysed by 6-phosphogluconate dehydrogenase: PGD.

[Further reactions]
- Acetyl-CoA <=> Malonyl-CoA. ATP + Acetyl-CoA + HCO3- <=> ADP + Orthophosphate + Malonyl-CoA (R00742, EC 6.4.1.2). Catalysed by acetyl-CoA carboxylase / biotin carboxylase 2: ACACB (306668149).
- 3-Hydroxypropionyl-CoA <=> Propenoyl-CoA. 3-Hydroxypropionyl-CoA <=> Propenoyl-CoA + H2O (R03045, EC 4.2.1.17). Catalysed by enoyl-CoA hydratase: ECHS1 (306659718); enoyl-CoA hydratase / 3-hydroxyacyl-CoA dehydrogenase / 3,2-trans-enoyl-CoA isomerase: EHHADH (306637803); enoyl-CoA hydratase / long-chain 3-hydroxyacyl-CoA dehydrogenase: HADHA (306643860).
- Propanoyl-CoA <=> (S)-Methylmalonyl-CoA. ATP + Propanoyl-CoA + HCO3- <=> ADP + Orthophosphate + (S)-Methylmalonyl-CoA (R01859, EC 6.4.1.3). Catalysed by propionyl-CoA carboxylase alpha subunit: PCCA (306660415); propionyl-CoA carboxylase beta subunit: PCCB (306638162).
- (R)-Methylmalonyl-CoA <=> Succinyl-CoA (R00833, EC 5.4.99.2). Catalysed by methylmalonyl-CoA mutase: MMUT (306665547).
- Succinate <=> Fumarate. Quinone + Succinate <=> Hydroquinone + Fumarate (R02164, EC 1.3.5.1). Catalysed by succinate dehydrogenase (ubiquinone) cytochrome b560 subunit: SDHC (306642885).
- Fumarate <=> (S)-Malate. (S)-Malate <=> Fumarate + H2O (R01082, EC 4.2.1.2). Catalysed by fumarate hydratase, class II: FH (306641606).
- Crotonoyl-CoA <=> (S)-3-Hydroxybutanoyl-CoA. (S)-3-Hydroxybutanoyl-CoA <=> Crotonoyl-CoA + H2O (R03026, EC 4.2.1.17). Catalysed by enoyl-CoA hydratase: ECHS1; enoyl-CoA hydratase / 3-hydroxyacyl-CoA dehydrogenase / 3,2-trans-enoyl-CoA isomerase: EHHADH; enoyl-CoA hydratase / long-chain 3-hydroxyacyl-CoA dehydrogenase: HADHA.
- (S)-3-Hydroxybutanoyl-CoA <=> Acetoacetyl-CoA. (S)-3-Hydroxybutanoyl-CoA + NAD+ <=> Acetoacetyl-CoA + NADH + H+ (R01975, EC 1.1.1.35). Catalysed by enoyl-CoA hydratase / 3-hydroxyacyl-CoA dehydrogenase / 3,2-trans-enoyl-CoA isomerase: EHHADH.
- Pyruvate <=> Oxaloacetate. ATP + Pyruvate + HCO3- <=> ADP + Orthophosphate + Oxaloacetate (R00344, EC 6.4.1.1). Catalysed by pyruvate carboxylase: PC (306640786).
- Oxaloacetate <=> (S)-Malate. (S)-Malate + NAD+ <=> Oxaloacetate + NADH + H+ (R00342, EC 1.1.1.37). Catalysed by malate dehydrogenase: MDH2 (306649999).
- 2-Oxoglutarate <=> Isocitrate. Isocitrate + NADP+ <=> 2-Oxoglutarate + CO2 + NADPH + H+ (R00267, EC 1.1.1.42). Catalysed by isocitrate dehydrogenase: IDH2 (306652807), IDH1 (306657296).
- Isocitrate <=> cis-Aconitate. Isocitrate <=> cis-Aconitate + H2O (R01900, EC 4.2.1.3). Catalysed by aconitate hydratase: ACO1 (306644975), ACO2 (306661892).
- cis-Aconitate <=> Citrate. Citrate <=> cis-Aconitate + H2O (R01325, EC 4.2.1.3). Catalysed by aconitate hydratase: ACO1, ACO2.
- Citrate <=> Acetyl-CoA. ATP + Citrate + CoA <=> ADP + Orthophosphate + Acetyl-CoA + Oxaloacetate (R00352, EC 2.3.3.8). Catalysed by ATP citrate (pro-S)-lyase: ACLY (306657085).
- Isocitrate <=> Oxalosuccinate. Isocitrate + NADP+ <=> Oxalosuccinate + NADPH + H+ (R01899, EC 1.1.1.42). Catalysed by isocitrate dehydrogenase: IDH2, IDH1.
- Oxalosuccinate <=> 2-Oxoglutarate. Oxalosuccinate <=> 2-Oxoglutarate + CO2 (R00268, EC 1.1.1.42). Catalysed by isocitrate dehydrogenase: IDH2, IDH1.
- 2-Oxoglutarate <=> L-Glutamate. L-Glutamate + NADP+ + H2O <=> 2-Oxoglutarate + Ammonia + NADPH + H+ (R00248, EC 1.4.1.3). Catalysed by glutamate dehydrogenase (NAD(P)+): ACX6B4_021242 (306658810), GLUD1 (306660106), ACX6B4_027158 (306664726).
- 3-Phospho-D-glyceroyl phosphate <=> D-Glyceraldehyde 3-phosphate. D-Glyceraldehyde 3-phosphate + Orthophosphate + NAD+ <=> 3-Phospho-D-glyceroyl phosphate + NADH + H+ (R01061, EC 1.2.1.12). Catalysed by glyceraldehyde 3-phosphate dehydrogenase (phosphorylating): ACX6B4_022024 (306659592), GAPDH (306661831).
- D-Glyceraldehyde 3-phosphate <=> Glycerone phosphate (R01015, EC 5.3.1.1). Catalysed by triosephosphate isomerase (TIM): TPI1 (306662907).
- D-Glyceraldehyde 3-phosphate + Glycerone phosphate <=> D-Fructose 1,6-bisphosphate. D-Fructose 1,6-bisphosphate <=> Glycerone phosphate + D-Glyceraldehyde 3-phosphate (R01068, EC 4.1.2.13). Catalysed by fructose-bisphosphate aldolase, class I: ALDOB (306645001), ALDOA (306649952), ALDOC (306658244).
- D-Erythrose 4-phosphate + Glycerone phosphate <=> Sedoheptulose 1,7-bisphosphate. Sedoheptulose 1,7-bisphosphate <=> Glycerone phosphate + D-Erythrose 4-phosphate (R01829, EC 4.1.2.13). Catalysed by fructose-bisphosphate aldolase, class I: ALDOB, ALDOA, ALDOC.
- D-Ribose 5-phosphate <=> D-Ribulose 5-phosphate (R01056, EC 5.3.1.6). Catalysed by ribose 5-phosphate isomerase A: RPIA (306643749).
- L-Serine <=> Hydroxypyruvate. L-Serine + Glyoxylate <=> Hydroxypyruvate + Glycine (R00588, EC 2.6.1.45). Catalysed by alanine-glyoxylate transaminase / serine-glyoxylate transaminase / serine-pyruvate transaminase: AGXT (306658425).
- Hydroxypyruvate <=> D-Glycerate. D-Glycerate + NAD+ <=> Hydroxypyruvate + NADH + H+ (R01388, EC 1.1.1.81). Catalysed by glyoxylate/hydroxypyruvate reductase: GRHPR (306645624).
- D-Glycerate <=> 2-Phospho-D-glycerate. D-Glycerate + ATP <=> 2-Phospho-D-glycerate + ADP (R08572, EC 2.7.1.165). Catalysed by glycerate 2-kinase: GLYCTK (306638147).
- 5-Carboxy-2-pentenoyl-CoA <=> (3S)-3-Hydroxyadipyl-CoA. 5-Carboxy-2-pentenoyl-CoA + H2O <=> (3S)-3-Hydroxyadipyl-CoA (R06942, EC 4.2.1.17). Catalysed by enoyl-CoA hydratase: ECHS1; enoyl-CoA hydratase / 3-hydroxyacyl-CoA dehydrogenase / 3,2-trans-enoyl-CoA isomerase: EHHADH; enoyl-CoA hydratase / long-chain 3-hydroxyacyl-CoA dehydrogenase: HADHA.
- (3S)-3-Hydroxyadipyl-CoA <=> 3-Oxoadipyl-CoA. (3S)-3-Hydroxyadipyl-CoA + NAD+ <=> 3-Oxoadipyl-CoA + NADH + H+ (R06941, EC 1.1.1.35). Catalysed by enoyl-CoA hydratase / 3-hydroxyacyl-CoA dehydrogenase / 3,2-trans-enoyl-CoA isomerase: EHHADH.
- Oxaloacetate <=> L-Aspartate. L-Aspartate + 2-Oxoglutarate <=> Oxaloacetate + L-Glutamate (R00355, EC 2.6.1.1). Catalysed by aspartate aminotransferase, mitochondrial: GOT2 (306647535).
- Acetate <=> Acetyl-CoA. ATP + Acetate + CoA <=> AMP + Diphosphate + Acetyl-CoA (R00235, EC 6.2.1.1). Catalysed by acetyl-CoA synthetase: ACSS1 (306650995), ACSS2 (306654511).
- (2R)-3-Sulfolactate <=> 3-Sulfopyruvate. (2R)-3-Sulfolactate + NAD+ <=> 3-Sulfopyruvate + NADH + H+ (R07136, EC 1.1.1.37). Catalysed by malate dehydrogenase: MDH2.
- Glycerone <=> Glycerone phosphate. ATP + Glycerone <=> ADP + Glycerone phosphate (R01011, EC 2.7.1.29). Catalysed by triose/dihydroxyacetone kinase / FAD-AMP lyase (cyclizing): TKFC (306640067).
- D-Fructose 6-phosphate <=> D-Fructose 1,6-bisphosphate. ATP + D-Fructose 6-phosphate <=> ADP + D-Fructose 1,6-bisphosphate (R00756, EC 2.7.1.11). Catalysed by 6-phosphofructokinase 1: ACX6B4_000316 (306637884), PFKP (306641801), PFKM (306661630).
- Acetaldehyde <=> Acetate. Acetaldehyde + NAD+ + H2O <=> Acetate + NADH + H+ (R00710, EC 1.2.1.3). Catalysed by aldehyde dehydrogenase family 9 member A1: ALDH9A1 (306642285).
- Glycolate <=> Glyoxylate. Glycolate + NADP+ <=> Glyoxylate + NADPH + H+ (R00465, EC 1.1.1.79). Catalysed by glyoxylate/hydroxypyruvate reductase: GRHPR.
- Succinate <=> Succinyl-CoA. ITP + Succinate + CoA <=> IDP + Orthophosphate + Succinyl-CoA (R00727, EC 6.2.1.4). Catalysed by succinyl-CoA synthetase alpha subunit: SUCLG1 (306643516); succinyl-CoA synthetase beta subunit: SUCLG2 (306650391), SUCLA2 (306659840).
- Fumarate + Acetoacetate <=> 4-Fumarylacetoacetate. Acetoacetate + Fumarate <=> 4-Fumarylacetoacetate + H2O (R01364, EC 3.7.1.2). Catalysed by fumarylacetoacetase: FAH (306654640).
- Pyruvate <=> Phosphoenolpyruvate. ATP + Pyruvate <=> ADP + Phosphoenolpyruvate (R00200, EC 2.7.1.40). Catalysed by pyruvate kinase: PKM (306650650).
- Pyruvate <=> Acetyl-CoA. Pyruvate + CoA + NAD+ <=> Acetyl-CoA + CO2 + NADH + H+ (R00209, EC 1.2.1.104). Catalysed by pyruvate dehydrogenase E1 component subunit beta: PDHB (306646042); dihydrolipoyl dehydrogenase: DLD (306667415).
- L-Glutamate <=> 2-Oxoglutarate. L-Glutamate + NAD+ + H2O <=> 2-Oxoglutarate + Ammonia + NADH + H+ (R00243, EC 1.4.1.3). Catalysed by glutamate dehydrogenase (NAD(P)+): ACX6B4_021242, GLUD1, ACX6B4_027158.
- 2-Oxoglutarate <=> Succinyl-CoA. 2-Oxoglutarate + CoA + NAD+ <=> Succinyl-CoA + CO2 + NADH + H+ (R08549, EC 1.2.1.105). Catalysed by 2-oxoglutarate dehydrogenase E1 component: OGDHL (306659971), OGDH (306668455); dihydrolipoyl dehydrogenase: DLD; 2-oxoglutarate dehydrogenase E2 component (dihydrolipoamide succinyltransferase): DLST (306654782).
- L-Glutamate <=> 4-Aminobutanoate. L-Glutamate <=> 4-Aminobutanoate + CO2 (R00261, EC 4.1.1.15). Catalysed by glutamate decarboxylase: GAD2 (306642209), GAD1 (306658470).
- L-Glutamate <=> L-Glutamyl-tRNA(Glu). tRNA(Glu) + L-Glutamate + ATP <=> L-Glutamyl-tRNA(Glu) + Diphosphate + AMP (R05578, EC 6.1.1.17). Catalysed by glutamyl-tRNA synthetase: EARS2 (306649824); bifunctional glutamyl/prolyl-tRNA synthetase: EPRS1 (306642381).
- Porphobilinogen <=> Hydroxymethylbilane. 4 Porphobilinogen + H2O <=> Hydroxymethylbilane + 4 Ammonia (R00084, EC 2.5.1.61). Catalysed by hydroxymethylbilane synthase: HMBS (306640218).
- Hydroxymethylbilane <=> Uroporphyrinogen III. Hydroxymethylbilane <=> Uroporphyrinogen III + H2O (R03165, EC 4.2.1.75). Catalysed by uroporphyrinogen-III synthase: UROS (306659530).
- Isocitrate <=> 2-Oxoglutarate. Isocitrate + NAD+ <=> 2-Oxoglutarate + CO2 + NADH + H+ (R00709, EC 1.1.1.41). Catalysed by isocitrate dehydrogenase (NAD+): ACX6B4_003202 (306640770), IDH3G (306651434), IDH3B (306653752), IDH3A (306655110), ACX6B4_026131 (306663699).
- 3-Phospho-D-glycerate <=> 3-Phosphonooxypyruvate. 3-Phospho-D-glycerate + NAD+ <=> 3-Phosphonooxypyruvate + NADH + H+ (R01513, EC 1.1.1.95). Catalysed by D-3-phosphoglycerate dehydrogenase / 2-oxoglutarate reductase: PHGDH (306637848).
- D-Ribose 5-phosphate <=> 5-Phospho-alpha-D-ribose 1-diphosphate. ATP + D-Ribose 5-phosphate <=> AMP + 5-Phospho-alpha-D-ribose 1-diphosphate (R01049, EC 2.7.6.1). Catalysed by ribose-phosphate pyrophosphokinase: PRPS2 (306651679), PRPS1 (306651693), PRPS1L1 (306668333), ACX6B4_031225 (306668793).
- L-Pipecolate <=> (S)-2,3,4,5-Tetrahydropyridine-2-carboxylate. L-Pipecolate + Oxygen <=> (S)-2,3,4,5-Tetrahydropyridine-2-carboxylate + Hydrogen peroxide (R02204, EC 1.5.3.7). Catalysed by sarcosine oxidase / L-pipecolate oxidase: PIPOX (306656053).
- 2-Phospho-D-glycerate <=> 3-Phospho-D-glycerate (R01518, EC 5.4.2.11). Catalysed by 2,3-bisphosphoglycerate-dependent phosphoglycerate mutase: PGAM1 (306659958), PGAM2 (306667893); bisphosphoglycerate/phosphoglycerate mutase: ACX6B4_026946 (306664514), BPGM (306667521).
- 3-Fumarylpyruvate <=> Fumarate + Pyruvate. 3-Fumarylpyruvate + H2O <=> Fumarate + Pyruvate (R01085, EC 3.7.1.5). Catalysed by acylpyruvate hydrolase: FAHD1 (306649765), ACX6B4_023003 (306660571).
- Gentisate aldehyde <=> 2,5-Dihydroxybenzoate. 2,5-Dihydroxybenzoate + Hydrogen peroxide <=> Gentisate aldehyde + Oxygen + H2O (R02657, EC 1.2.3.1). Catalysed by aldehyde oxidase: ACX6B4_019711 (306657279), AOX1 (306657280), ACX6B4_019713 (306657281).
- 5-Methyltetrahydrofolate <=> 5,10-Methylenetetrahydrofolate. 5-Methyltetrahydrofolate + NADP+ <=> 5,10-Methylenetetrahydrofolate + NADPH + H+ (R01224, EC 1.5.1.53). Catalysed by methylenetetrahydrofolate reductase (NADPH): MTHFR (306662835).
- D-Gluconic acid <=> 6-Phospho-D-gluconate. ATP + D-Gluconic acid <=> ADP + 6-Phospho-D-gluconate (R01737, EC 2.7.1.12). Catalysed by gluconokinase: IDNK (306645056).
- Xanthine <=> Urate. Xanthine + NAD+ + H2O <=> Urate + NADH + H+ (R02103, EC 1.17.1.4). Catalysed by xanthine dehydrogenase/oxidase: XDH (306643705).
- Allantoate <=> (S)-Ureidoglycolate + Urea. Allantoate + H2O <=> (S)-Ureidoglycolate + Urea (R02422, EC 3.5.3.4). Catalysed by allantoicase: ALLC (306644075).
- 3'-Phosphoadenylyl sulfate <=> Adenylyl sulfate. 3'-Phosphoadenylyl sulfate + H2O <=> Adenylyl sulfate + Orthophosphate (R00508, EC 3.1.3.7). Catalysed by 3'(2'), 5'-bisphosphate nucleotidase: BPNT1 (306642168); Golgi-resident PAP phosphatase: BPNT2 (306657663).
- UDP-glucose <=> UDP-glucuronate. UDP-glucose + H2O + 2 NAD+ <=> UDP-glucuronate + 2 NADH + 2 H+ (R00286, EC 1.1.1.22). Catalysed by UDPglucose 6-dehydrogenase: UGDH (306669047).
- O-Phospho-L-serine <=> L-Serine. O-Phospho-L-serine + H2O <=> L-Serine + Orthophosphate (R00582, EC 3.1.3.3). Catalysed by phosphoserine phosphatase: PSPH (306649343).
- Ethanol <=> Acetaldehyde. Ethanol + NADP+ <=> Acetaldehyde + NADPH + H+ (R00746, EC 1.1.1.2). Catalysed by alcohol dehydrogenase (NADP+): AKR1A1 (306647271).
- D-Fructose 1-phosphate <=> Glycerone phosphate. D-Fructose 1-phosphate <=> Glycerone phosphate + D-Glyceraldehyde (R02568, EC 4.1.2.13). Catalysed by fructose-bisphosphate aldolase, class I: ALDOB, ALDOA, ALDOC.
- alpha-D-Glucose <=> beta-D-Glucose (R01602, EC 5.1.3.3). Catalysed by aldose 1-epimerase: GALM (306644300).
- D-Glucono-1,5-lactone <=> D-Gluconic acid. D-Glucono-1,5-lactone + H2O <=> D-Gluconic acid (R01519, EC 3.1.1.17). Catalysed by gluconolactonase: RGN (306650994).
- beta-D-Glucose <=> beta-D-Glucose 6-phosphate. ATP + beta-D-Glucose <=> ADP + beta-D-Glucose 6-phosphate (R01600, EC 2.7.1.1). Catalysed by hexokinase: HK2 (306643978), ACX6B4_017136 (306654704), HKDC1 (306658613), HK1 (306658616), HK3 (306663959).
- alpha-D-Glucose <=> alpha-D-Glucose 6-phosphate. ATP + alpha-D-Glucose <=> ADP + alpha-D-Glucose 6-phosphate (R01786, EC 2.7.1.1). Catalysed by hexokinase: HK2, ACX6B4_017136, HKDC1, HK1, HK3.
- D-Glucose 1-phosphate <=> alpha-D-Glucose 6-phosphate (R00959, EC 5.4.2.2). Catalysed by phosphoglucomutase: PGM1 (306658067).
- Benzoyl phosphate <=> Benzoate. Benzoyl phosphate + H2O <=> Benzoate + Orthophosphate (R01421, EC 3.6.1.7). Catalysed by acylphosphatase: ACYP2 (306643899), ACYP1 (306654168).
- Pyridoxal <=> 4-Pyridoxate. Pyridoxal + Oxygen + H2O <=> 4-Pyridoxate + Hydrogen peroxide (R01709, EC 1.2.3.1). Catalysed by aldehyde oxidase: ACX6B4_019711, AOX1, ACX6B4_019713.
- L-Threonine <=> Glycine. L-Threonine <=> Glycine + Acetaldehyde (R00751, EC 4.1.2.48). Catalysed by threonine aldolase: ACX6B4_020041 (306657609).
- (S)-Lactate <=> Pyruvate. (S)-Lactate + NAD+ <=> Pyruvate + NADH + H+ (R00703, EC 1.1.1.27). Catalysed by L-lactate dehydrogenase: ACX6B4_001086 (306638654), LDHA (306640715), ACX6B4_008421 (306645989), ACX6B4_010735 (306648303), LDHB (306662016).
- epsilon-Caprolactone <=> 6-Hydroxyhexanoic acid. epsilon-Caprolactone + H2O <=> 6-Hydroxyhexanoic acid (R03751, EC 3.1.1.17). Catalysed by gluconolactonase: RGN.
- 6-Hydroxyhexanoic acid <=> Adipate semialdehyde. 6-Hydroxyhexanoic acid + NADP+ <=> Adipate semialdehyde + NADPH + H+ (R05231, EC 1.1.1.2). Catalysed by alcohol dehydrogenase (NADP+): AKR1A1.
- 2,4-Diamino-6-nitrotoluene <=> 4-Acetamido-2-amino-6-nitrotoluene. 2,4-Diamino-6-nitrotoluene + Acetyl-CoA <=> 4-Acetamido-2-amino-6-nitrotoluene + CoA (R08036, EC 2.3.1.5). Catalysed by arylamine N-acetyltransferase: ACX6B4_025450 (306663018), ACX6B4_025452 (306663020).

[Other genes on the map]
- AMACR (306664951): alpha-methylacyl-CoA racemase [K01796; EC 5.1.99.4]

This pathway is Microbial metabolism in diverse environments - Sciurus vulgaris (Eurasian red squirrel).
KEGG pathway svul01120
Class: Pathway map

[Modules complete in this genome]
- Pentose phosphate pathway, non-oxidative phase, fructose-6P => ribose-5P (M00007)
